# Biosynthesis of various siderophores - Paenarthrobacter sp. YJN-D
KEGG pathway payn00975
Organism: Paenarthrobacter sp. YJN-D (Prokaryotes > Bacteria > Actinomycetota > Paenarthrobacter)
The steps and any description are KEGG's general ones. This genome's genes are matched to them by orthology.
Only part of this genome's gene assignments is listed here.
Class: Metabolism > Biosynthesis of other secondary metabolites

## Reactions
- Links L-2,4-Diaminobutanoate and 1,3-Diaminopropane. L-2,4-Diaminobutanoate <=> 1,3-Diaminopropane + CO2 (R07650, EC 4.1.1.86). Catalysed by L-2,4-diaminobutyrate decarboxylase: HMI60_05480.
- Cadaverine + FADH2 + Oxygen <=> N-Hydroxycadaverine + FAD + H2O (R13598, EC 1.14.13.-). Catalysed by putrescine/cadaverine/1,3-diaminopropane N-hydroxylase: HMI60_05485.
